AGORA2 Escherichia coli TW10722: Ubiquinone and other terpenoid-quinone biosynthesis
Organism: Escherichia coli TW10722
28 reactions and 17 genes.

reaction | equation | compartment | EC | gene rule | PMID
oxidoreductase | 2-Octaprenyl-3-methyl-6-methoxy-1,4-benzoquinone + NADPH + O2 → H2O + NADP+ + 2-Octaprenyl-3-methyl-5-hydroxy-6-methoxy-1,4-benzoquinone | cytosol | 1.14.13.- | 913090.3.1138_16.peg | -
3-demethylubiquinone-9 3-o-methyltransferase | S-Adenosyl-L-methionine + 2-Octaprenyl-3-methyl-5-hydroxy-6-methoxy-1,4-benzoquinone ⇌ S-Adenosyl-L-homocysteine + Ubiquinone-8 | cytosol | 2.1.1.64 | 913090.3.405_11.peg or 913090.3.405_11.peg | -
S-adenosylmethione,2-demthylmenaquinone methyltransferase (menaquinone 7) | S-Adenosyl-L-homocysteine + Menaquinol 7 + NADP+ → 2-Demethylmenaquinone 7 + S-Adenosyl-L-methionine + NADPH | cytosol | - | - | -
1,4-dihydroxy-2-naphthoate polyprenyltransferase | 2-Demethylmenaquinone 7 + CO2 + NADH + Diphosphate → 1,4-Dihydroxy-2-naphthoate + all-trans-Heptaprenyl diphosphate + NAD+ | cytosol | 2.5.1.74 | - | -
1,4-dihydroxy-2-naphthoate octaprenyltransferase | 1,4-Dihydroxy-2-naphthoate + all-trans-Octaprenyl diphosphate → 2-Demethylmenaquinone 8 + CO2 + H+ + Diphosphate | cytosol | - | 913090.3.4957.peg | -
S-adenosylmethione:2-demthylmenaquinone methyltransferase (menaquinone 8) | 2-Demethylmenaquinone 8 + S-Adenosyl-L-methionine ⇌ S-Adenosyl-L-homocysteine + H+ + Menaquinone 8 | cytosol | - | 913090.3.2981.peg | -
1,4-dihydroxy-2-naphthoate octaprenyltransferase | 1,4-Dihydroxy-2-naphthoate + H+ + all-trans-Octaprenyl diphosphate → 2-Demethylmenaquinol 8 + CO2 + Diphosphate | cytosol | 2.5.1.74 | - | -
S-adenosylmethione:2-demthylmenaquinole methyltransferase (menaquinone 8) | 2-Demethylmenaquinol 8 + S-Adenosyl-L-methionine → S-Adenosyl-L-homocysteine + H+ + Menaquinol 8 | cytosol | 2.1.1.163 | - | -
3-Dimethylubiquinonol 3-methyltransferase | 2-Octaprenyl-3-methyl-5-hydroxy-6-methoxy-1,4-benzoquinol + S-Adenosyl-L-methionine → S-Adenosyl-L-homocysteine + H+ + Ubiquinol-8 | cytosol | 2.1.1.64 | - | -
2-octaprenyl-6-hydroxyphenol methylase | 2-Octaprenyl-6-hydroxyphenol + S-Adenosyl-L-methionine → 2-Octaprenyl-6-methoxyphenol + S-Adenosyl-L-homocysteine + H+ | cytosol | 2.1.1.222, 2.1.1.64 | 913090.3.405_11.peg or 913090.3.405_11.peg | -
2-octaprenyl-6-methoxyphenol hydroxylase | 2-Octaprenyl-6-methoxyphenol + O2 → 2-Octaprenyl-6-methoxy-1,4-benzoquinone + H2O | cytosol | 1.14.13.- | 913090.3.718.peg | -
2-octaprenyl-6-methoxyphenol hydroxylase (anaerobic) | 2-Octaprenyl-6-methoxyphenol + 2 ATP + 3 H2O + NAD+ → 2-Octaprenyl-6-methoxy-1,4-benzoquinol + 2 ADP + 3 H+ + NADH + 2 phosphate | cytosol | 1.14.13.- | - | -
2-Octaprenyl-6-methoxy-benzoquinol methylase | 2-Octaprenyl-6-methoxy-1,4-benzoquinol + S-Adenosyl-L-methionine → 2-Octaprenyl-3-methyl-6-methoxy- 1,4-benzoquinol + S-Adenosyl-L-homocysteine + H+ | cytosol | 2.1.1.201 | - | -
2-Octaprenyl-3-methyl-6-methoxy-1,4-benzoquinol hydroxylase (anaerobic) | 2-Octaprenyl-3-methyl-6-methoxy- 1,4-benzoquinol + 2 ATP + 3 H2O + NAD+ → 2-Octaprenyl-3-methyl-5-hydroxy-6-methoxy-1,4-benzoquinol + 2 ADP + 3 H+ + NADH + 2 phosphate | cytosol | 1.14.13.- | - | -
Chorismate pyruvate lyase | chorismate → 4-hydroxybenzoate + Pyruvate | cytosol | 4.1.3.40 | 913090.3.2657_1.peg | -
Hydroxybenzoate octaprenyltransferase | 4-hydroxybenzoate + all-trans-Octaprenyl diphosphate → 3-Octaprenyl-4-hydroxybenzoate + Diphosphate | cytosol | 2.5.1.39 | 913090.3.4060_4.peg | -
Octaprenyl-hydroxybenzoate decarboxylase | 3-Octaprenyl-4-hydroxybenzoate + H+ → 2-Octaprenylphenol + CO2 | cytosol | 4.1.1.- | 913090.3.2973_6.peg | -
R04987 | 2-Octaprenylphenol + H+ + NADPH + O2 → 2-Octaprenyl-6-hydroxyphenol + H2O + NADP+ | cytosol | 1.14.13.- | 913090.3.717.peg | -
2-Octaprenylphenol hydroxylase (anaerobic) | 2-Octaprenylphenol + 2 ATP + 3 H2O + NAD+ → 2-Octaprenyl-6-hydroxyphenol + 2 ADP + 3 H+ + NADH + 2 phosphate | cytosol | - | - | -
2 succinyl 6 hydroxy 2 4 cyclohexadiene 1 carboxylate synthase | 2-Oxoglutarate + H+ + Isochorismate ⇌ 2-Succinyl-6-hydroxy-2,4-cyclohexadiene-1-carboxylate + CO2 + Pyruvate | cytosol | 4.2.99.20, 2.2.1.9 | - | -
O-succinylbenzoate-CoA synthase | 2-Succinyl-6-hydroxy-2,4-cyclohexadiene-1-carboxylate → H2O + o-Succinylbenzoate | cytosol | 4.2.1.- | 913090.3.432.peg | -
o-succinylbenzoate-CoA ligase | ATP + CoA + o-Succinylbenzoate → AMP + Diphosphate + O-Succinylbenzoyl-CoA | cytosol | 6.2.1.26 | 913090.3.431.peg | -
1,4-dihydroxy-2-naphthoyl-CoA synthase | H+ + O-Succinylbenzoyl-CoA → 1,4-Dihydroxy-2-naphthoyl-CoA + H2O | cytosol | - | TW10722_RS0102100 | -
1,4-dihydroxy-2-naphthoyl-CoA hydrolase | 1,4-Dihydroxy-2-naphthoyl-CoA + H2O → CoA + 1,4-Dihydroxy-2-naphthoate + H+ | cytosol | - | 913090.3.3272.peg | -
naphthoate synthase | O-Succinylbenzoyl-CoA → CoA + 1,4-Dihydroxy-2-naphthoate | cytosol | 4.1.3.36 | 913090.3.433.peg | -
isochorismate synthase | chorismate ⇌ Isochorismate | cytosol | 5.4.99.6 | 913090.3.436.peg | -
2-succinyl-5-enolpyruvyl-6-hydroxy-3-cyclohexene-1-carboxylic-acid synthase | 2-Oxoglutarate + H+ + Isochorismate → 2-Succinyl-5-enolpyruvyl-6-hydroxy-3-cyclohexene-1-carboxylate + CO2 | cytosol | 2.2.1.9 | 913090.3.435.peg | -
2-succinyl-6-hydroxy-2,4-cyclohexadiene-1-carboxylate synthase | 2-Succinyl-5-enolpyruvyl-6-hydroxy-3-cyclohexene-1-carboxylate → 2-Succinyl-6-hydroxy-2,4-cyclohexadiene-1-carboxylate + Pyruvate | cytosol | 4.2.99.20 | 913090.3.434.peg | -